Aliivibrio_sp_A17_bc61_testmultiplegenomes (TheMEMOLab/SalmonMicrobialGenomeAtlas_SMGA): Carbon fixation in photosynthetic organisms
Organism: an organism or community that the file does not name
3 reactions and 4 genes.
The model file names no subsystems; reactions are grouped by the subsystem or pathway that their identifiers have in BiGG, VMH, KEGG or MetaCyc, so a group may be only a fragment of its pathway.

- D-Fructose 6-phosphate + Glyceraldehyde 3-phosphate <=> D-Erythrose 4-phosphate + D-Xylulose 5-phosphate in the cytosol. D Fructose 6 phosphate D glyceraldehyde 3 phosphate glycolaldehyde transferase (EC 2.2.1.1), encoded by Aliivibrio_sp._A17_bc61__testmultiplegenomes.RAST.CDS.3387 or Aliivibrio_sp._A17_bc61__testmultiplegenomes.RAST.CDS.47.
- Sedoheptulose 1,7-bisphosphate <=> Dihydroxyacetone phosphate + D-Erythrose 4-phosphate in the cytosol. Sedoheptulose 1 7 bisphosphate D glyceraldehyde 3 phosphate lyase (EC 4.1.2.-, 4.1.2.13), encoded by Aliivibrio_sp._A17_bc61__testmultiplegenomes.RAST.CDS.50.
- ATP + D-Ribulose 5-phosphate => H+ + ADP + D-Ribulose 1,5-bisphosphate in the cytosol. ATP D ribulose 5 phosphate 1 phosphotransferase (EC 2.7.1.19), encoded by Aliivibrio_sp._A17_bc61__testmultiplegenomes.RAST.CDS.2541.